One subsystem of Path2Models BMID000000142284, a genome-scale metabolic model of Streptomyces cattleya (strain ATCC 35852 / DSM 46488 / JCM 4925 / NBRC 14057 / NRRL 8057): 2 reactions and 2 genes.
The model assigns no subsystems; reactions are grouped by the KEGG pathway of their KEGG reaction, so a group may be only a fragment of its pathway. Arrows are two-way because the pipeline did not curate directions.

reaction | equation | compartment | EC | gene rule | PMID
R05440 | H(+) + NADH(2-) + ethylbenzene + dioxygen <=> cis-1,2-dihydro-3-ethylcatechol + NAD(+) | intracellular | 1.14.12.- | SCATT_10800 | -
R05506 | CoA + 3-oxo-3-phenylpropionyl-CoA <=> acetyl-CoA(4-) + benzoyl-CoA | intracellular | 2.3.1.-, 2.3.1.16 | MetaCyc_GJCM_3495_MONOMER | -

Subsystem: Ethylbenzene degradation